A KEGG organism pathway
Organism: Cutibacterium acnes hdn-1 (Prokaryotes > Bacteria > Actinomycetota > Cutibacterium)
Derived from the reference map by orthology, which does not show that the pathway is active here.
Only part of this genome's gene assignments is listed here.

[Reaction sequence 1]
(1) Propanoyl-CoA => (S)-Methylmalonyl-CoA. ATP + Propanoyl-CoA + HCO3- <=> ADP + Orthophosphate + (S)-Methylmalonyl-CoA (R01859, EC 6.4.1.3). Catalysed by acetyl-CoA/propionyl-CoA/long-chain acyl-CoA carboxylase, biotin carboxylase, biotin carboxyl carrier protein: TIA1EST1_08485; propionyl-CoA/long-chain acyl-CoA carboxylase carboxyl transferase subunit: TIA1EST1_08430.
(2) (S)-Methylmalonyl-CoA <=> (R)-Methylmalonyl-CoA. (R)-Methylmalonyl-CoA <=> (S)-Methylmalonyl-CoA (R02765, EC 5.1.99.1). Catalysed by methylmalonyl-CoA/ethylmalonyl-CoA epimerase: TIA1EST1_05440.
(3) (R)-Methylmalonyl-CoA <=> Succinyl-CoA (R00833, EC 5.4.99.2). Catalysed by methylmalonyl-CoA mutase: TIA1EST1_03030, TIA1EST1_03035.

[Further reactions]
* L-Leucine <=> 4-Methyl-2-oxopentanoate. L-Leucine + 2-Oxoglutarate <=> 4-Methyl-2-oxopentanoate + L-Glutamate (R01090, EC 2.6.1.42). Catalysed by branched-chain amino acid aminotransferase: TIA1EST1_06825.
* 4-Methyl-2-oxopentanoate + Thiamin diphosphate => 3-Methyl-1-hydroxybutyl-ThPP. 4-Methyl-2-oxopentanoate + Thiamin diphosphate <=> 3-Methyl-1-hydroxybutyl-ThPP + CO2 (R07601, EC 1.2.4.4). Catalysed by 2-oxoisovalerate dehydrogenase E1 component subunit alpha: TIA1EST1_10250; 2-oxoisovalerate dehydrogenase E1 component subunit beta: TIA1EST1_10245.
* 3-Methyl-1-hydroxybutyl-ThPP + Enzyme N6-(lipoyl)lysine <=> [Dihydrolipoyllysine-residue (2-methylpropanoyl)transferase] S-(3-methylbutanoyl)dihydrolipoyllysine + Thiamin diphosphate (R07602, EC 1.2.4.4). Catalysed by 2-oxoisovalerate dehydrogenase E1 component subunit alpha: TIA1EST1_10250; 2-oxoisovalerate dehydrogenase E1 component subunit beta: TIA1EST1_10245.
* [Dihydrolipoyllysine-residue (2-methylpropanoyl)transferase] S-(3-methylbutanoyl)dihydrolipoyllysine => 3-Methylbutanoyl-CoA + Enzyme N6-(dihydrolipoyl)lysine. 3-Methylbutanoyl-CoA + Enzyme N6-(dihydrolipoyl)lysine <=> CoA + [Dihydrolipoyllysine-residue (2-methylpropanoyl)transferase] S-(3-methylbutanoyl)dihydrolipoyllysine (R04097, EC 2.3.1.168). Catalysed by 2-oxoisovalerate dehydrogenase E2 component (dihydrolipoyl transacylase): TIA1EST1_10240.
* Enzyme N6-(dihydrolipoyl)lysine => Enzyme N6-(lipoyl)lysine. Enzyme N6-(dihydrolipoyl)lysine + NAD+ <=> Enzyme N6-(lipoyl)lysine + NADH + H+ (R07618, EC 1.8.1.4). Catalysed by dihydrolipoyl dehydrogenase: TIA1EST1_06065.
* 3-Methyl-2-oxobutanoic acid + Thiamin diphosphate => 2-Methyl-1-hydroxypropyl-ThPP. 3-Methyl-2-oxobutanoic acid + Thiamin diphosphate <=> 2-Methyl-1-hydroxypropyl-ThPP + CO2 (R07599, EC 1.2.4.4). Catalysed by 2-oxoisovalerate dehydrogenase E1 component subunit alpha: TIA1EST1_10250; 2-oxoisovalerate dehydrogenase E1 component subunit beta: TIA1EST1_10245.
* 2-Methyl-1-hydroxypropyl-ThPP + Enzyme N6-(lipoyl)lysine <=> [Dihydrolipoyllysine-residue (2-methylpropanoyl)transferase] S-(2-methylpropanoyl)dihydrolipoyllysine + Thiamin diphosphate (R07600, EC 1.2.4.4). Catalysed by 2-oxoisovalerate dehydrogenase E1 component subunit alpha: TIA1EST1_10250; 2-oxoisovalerate dehydrogenase E1 component subunit beta: TIA1EST1_10245.
* (S)-3-Methyl-2-oxopentanoic acid + Thiamin diphosphate => 2-Methyl-1-hydroxybutyl-ThPP. (S)-3-Methyl-2-oxopentanoic acid + Thiamin diphosphate <=> 2-Methyl-1-hydroxybutyl-ThPP + CO2 (R07603, EC 1.2.4.4). Catalysed by 2-oxoisovalerate dehydrogenase E1 component subunit alpha: TIA1EST1_10250; 2-oxoisovalerate dehydrogenase E1 component subunit beta: TIA1EST1_10245.
* Enzyme N6-(lipoyl)lysine + 2-Methyl-1-hydroxybutyl-ThPP => [Dihydrolipoyllysine-residue (2-methylpropanoyl)transferase] S-(2-methylbutanoyl)dihydrolipoyllysine + Thiamin diphosphate. 2-Methyl-1-hydroxybutyl-ThPP + Enzyme N6-(lipoyl)lysine <=> [Dihydrolipoyllysine-residue (2-methylpropanoyl)transferase] S-(2-methylbutanoyl)dihydrolipoyllysine + Thiamin diphosphate (R07604, EC 1.2.4.4). Catalysed by 2-oxoisovalerate dehydrogenase E1 component subunit alpha: TIA1EST1_10250; 2-oxoisovalerate dehydrogenase E1 component subunit beta: TIA1EST1_10245.
* [Dihydrolipoyllysine-residue (2-methylpropanoyl)transferase] S-(2-methylbutanoyl)dihydrolipoyllysine => (S)-2-Methylbutanoyl-CoA + Enzyme N6-(dihydrolipoyl)lysine. (S)-2-Methylbutanoyl-CoA + Enzyme N6-(dihydrolipoyl)lysine <=> CoA + [Dihydrolipoyllysine-residue (2-methylpropanoyl)transferase] S-(2-methylbutanoyl)dihydrolipoyllysine (R03174, EC 2.3.1.168). Catalysed by 2-oxoisovalerate dehydrogenase E2 component (dihydrolipoyl transacylase): TIA1EST1_10240.
* [Dihydrolipoyllysine-residue (2-methylpropanoyl)transferase] S-(2-methylpropanoyl)dihydrolipoyllysine => 2-Methylpropanoyl-CoA + Enzyme N6-(dihydrolipoyl)lysine. 2-Methylpropanoyl-CoA + Enzyme N6-(dihydrolipoyl)lysine <=> CoA + [Dihydrolipoyllysine-residue (2-methylpropanoyl)transferase] S-(2-methylpropanoyl)dihydrolipoyllysine (R02662, EC 2.3.1.168). Catalysed by 2-oxoisovalerate dehydrogenase E2 component (dihydrolipoyl transacylase): TIA1EST1_10240.
* L-Valine <=> 3-Methyl-2-oxobutanoic acid. L-Valine + 2-Oxoglutarate <=> 3-Methyl-2-oxobutanoic acid + L-Glutamate (R01214, EC 2.6.1.42). Catalysed by branched-chain amino acid aminotransferase: TIA1EST1_06825.
* L-Isoleucine <=> (S)-3-Methyl-2-oxopentanoic acid. L-Isoleucine + 2-Oxoglutarate <=> (S)-3-Methyl-2-oxopentanoic acid + L-Glutamate (R02199, EC 2.6.1.42). Catalysed by branched-chain amino acid aminotransferase: TIA1EST1_06825.

This pathway is Valine, leucine and isoleucine degradation - Cutibacterium acnes hdn-1.
KEGG pathway pacn00280
Class: Metabolism > Amino acid metabolism
